# Phospholipid Biosynthesis CL(16:0/17:0cycw7/17:0cycw7/16:1(9Z)) (SMP0121674, PW122982)

Organism: Pseudomonas aeruginosa
Category: Metabolic
Propagated by homology from PW001347

## Description
Phospholipids are membrane components in P. aeruginosa. All phospholipids contain sn-glycerol-3-phosphate esterified with fatty acids at the sn-1 and sn-2 positions. The reaction starts from a glycerone phosphate (dihydroxyacetone phosphate) produced in glycolysis. The glycerone phosphate is transformed into an sn-glycerol 3-phosphate (glycerol 3 phosphate) by NADPH-driven glycerol-3-phosphate dehydrogenase. sn-Glycerol 3-phosphate is transformed to a 1-acyl-sn-glycerol 3-phosphate (lysophosphatidic acid). This can be achieved by an sn-glycerol-3-phosphate acyltransferase that interacts either with a long-chain acyl-CoA or with an acyl-[acp]. The 1-acyl-sn-glycerol 3-phosphate is transformed into a 1,2-diacyl-sn-glycerol 3-phosphate (phosphatidic acid) through a 1-acylglycerol-3-phosphate O-acyltransferase. This compound is then converted into a CPD-diacylglycerol through a CTP phosphatidate cytididyltransferase. CPD-diacylglycerol can be transformed either into an L-1-phosphatidylserine or an L-1-phosphatidylglycerol-phosphate through a phosphatidylserine synthase or a phosphatidylglycerophosphate synthase, respectively. The L-1-phosphatidylserine transforms into L-1-phosphatidylethanolamine through a phosphatidylserine decarboxylase. On the other hand, L-1-phosphatidylglycerol-phosphate gets transformed into an L-1-phosphatidyl-glycerol through a phosphatidylglycerophosphatase. These 2 products combine to produce a cardiolipin and an ethanolamine. The L-1 phosphatidyl-glycerol can also interact with cardiolipin synthase resulting in a glycerol and a cardiolipin.

## Proteins
Cardiolipin synthase A (clsA, B7V5T6); acyl-[acp]; Phosphatidylserine decarboxylase proenzyme (psd, A6VD70); Glycerol-3-phosphate acyltransferase (plsB, B7V2U0)

## Metabolites
9,10-Methylenehexadecanoyl-CoA; CDP-DG(16:0/17:0cycw7); CDP-DG(17:0cycw7/16:1(9Z)); CL(16:0/17:0cycw7/17:0cycw7/16:1(9Z)); Carbon dioxide; Coenzyme A; Cytidine monophosphate; Cytidine triphosphate; Dihydroxyacetone phosphate; Ethanolamine; Glycerol; Glycerol 3-phosphate; Hydrogen Ion; L-Serine; LPA(16:0/0:0); NADP; NADPH; PA(16:0/17:0cycw7); PE(16:0/17:0cycw7); PG(16:0/17:0cycw7); PG(17:0cycw7/16:1(9Z)); PGP(17:0cycw7/16:1(9Z)); PS(16:0/17:0cycw7); Palmityl-CoA; Phosphate; Pyrophosphate; Water; a holo-[acyl-carrier protein]

## Reactions and transport
1. Dihydroxyacetone phosphate + Hydrogen Ion + NADPH => NADP + Glycerol 3-phosphate; enzyme: glycerol-3-phosphate dehydrogenase (aerobic); EC 1.1.1.94
2. CDP-DG(17:0cycw7/16:1(9Z)) + Glycerol 3-phosphate => Cytidine monophosphate + Hydrogen Ion + PGP(17:0cycw7/16:1(9Z)); EC 2.7.8.5
3. Water + PGP(17:0cycw7/16:1(9Z)) => PG(17:0cycw7/16:1(9Z)) + Phosphate; enzyme: phosphatidylglycerophosphatase
4. PG(16:0/17:0cycw7) + PG(17:0cycw7/16:1(9Z)) => Glycerol + CL(16:0/17:0cycw7/17:0cycw7/16:1(9Z)); enzyme: cardiolipin synthase (clsA); EC 2.7.8.-
5. acyl-[acp] + Glycerol 3-phosphate => a holo-[acyl-carrier protein] + LPA(16:0/0:0); enzyme: Glycerol-3-phosphate acyltransferase (plsB); EC 2.3.1.15
6. LPA(16:0/0:0) + 9,10-Methylenehexadecanoyl-CoA => Coenzyme A + PA(16:0/17:0cycw7)
7. Cytidine triphosphate + Hydrogen Ion + PA(16:0/17:0cycw7) => Pyrophosphate + CDP-DG(16:0/17:0cycw7)
8. L-Serine + CDP-DG(16:0/17:0cycw7) => Cytidine monophosphate + PS(16:0/17:0cycw7) + Hydrogen Ion
9. PS(16:0/17:0cycw7) + Hydrogen Ion => PE(16:0/17:0cycw7) + Carbon dioxide; enzyme: Phosphatidylserine decarboxylase proenzyme (psd)
10. PE(16:0/17:0cycw7) + PG(17:0cycw7/16:1(9Z)) => Ethanolamine + CL(16:0/17:0cycw7/17:0cycw7/16:1(9Z))
11. LPA(16:0/0:0) + acyl-[acp] => a holo-[acyl-carrier protein] + PA(16:0/17:0cycw7); EC 2.3.1.51
12. Palmityl-CoA + Glycerol 3-phosphate => Coenzyme A + LPA(16:0/0:0); enzyme: Glycerol-3-phosphate acyltransferase (plsB)

## Linked pathways
Glycolysis and Pyruvate Dehydrogenase (SMP0000807) via Dihydroxyacetone phosphate